Sulfur cycle - Sporosarcina trichiuri
KEGG pathway strb01320
Organism: Sporosarcina trichiuri (Prokaryotes > Bacteria > Bacilli > Sporosarcina)
Genes are placed on KEGG's reference pathway by orthology. The organism may not use every step.
Only part of this genome's gene assignments is listed here.
Class: Pathway map

Sulfur is one of the six most common chemical elements CHNOPS that constitute living organisms. This map shows a biogeochemical cycle of sulfur compounds and how different microorganisms are responsible for chemical transformations under different environments including atmospheric, hydrospheric and lithospheric environments. Details of chemical reactions and responsible enzymes are shown in map00920 for Sulfur metabolism. Here chemical transformations are represented by KEGG modules, including sulfur reduction from elemental sulfur to hydrogen sulfide by sulfur-reducing bacteria and archaea, sulfide oxidation from hydrogen sulfide to elemental sulfur by sulfur-oxidizing phototrophs, sulfur oxidataion from thiosulfate to sulfate by sulfur-oxidizing chemotrophs, dissimilatory sulfate reduction by sulfate-reducing bacteria and archaea, and assimilatory sulfate reduction by both prokaryotes and eukaryotes excluding animals.

## Reactions
  Hydrogen sulfide => L-Cysteine. O-Acetyl-L-serine + Hydrogen sulfide <=> L-Cysteine + Acetate (R00897, EC 2.5.1.47). Catalysed by cysteine synthase: cysK (QWT68_11675).

## Modules complete in this genome
  Cysteine biosynthesis, serine => cysteine (M00021)
